EMBL GEMs Bifidobacterium dentium JCM 1195 DSM 20436: Sulfur metabolism
Organism: Bifidobacterium dentium JCM 1195 DSM 20436
3 reactions.
The model file names no subsystems; reactions are grouped by the subsystem or pathway that their identifiers have in BiGG, VMH, KEGG or MetaCyc, so a group may be only a fragment of its pathway.

reaction | equation | compartment | EC | gene rule | PMID
MSULR: Metanesulfonate reductase  NADPH2 | 3 H2O + 3 NADP+ + Methanethiol ⇌ 4 H+ + Methanesulfonate + 3 NADPH | cytosol | 1.8.2.2 | - | -
PAPSSH | H2O + 3'-Phosphoadenylyl sulfate → 2 H+ + Adenosine 3',5'-bisphosphate + Sulfate | cytosol | 3.6.2.2 | - | -
TSULR3e: Thiosulfate Reductase | 2 Reduced glutathione + Thiosulfate ⇌ Oxidized glutathione + Hydrogen sulfide + Sulfite | cytosol | 2.8.1.3 | - | -